Reactions with no subsystem in Rhodoluna lacicola (part 2 of 2)
Subsystem of KBase model GCF_000699505.1, a genome-scale metabolic model of Rhodoluna lacicola. It holds 192 reactions and 149 genes.

94. 12-methyl-tetra-decanoyl-ACP:malonyl-[acyl-carrier-protein] C-acyltransferase (decarboxylating) (rxn05379_c0), EC 2.3.1.0
   Malonyl-acyl-carrierprotein- + 12-methyl-tetra-decanoyl-ACP → CO2 + ACP + 14-methyl-3-oxo-hexa-decanoyl-ACP  (cytosol)
   Genes: RHOLA_RS03220 and RHOLA_RS03230

95. 14-methyl-3-oxo-hexa-decanoyl-ACP:NADP+ oxidoreductase (rxn05380_c0), EC 1.1.1.0
   NADPH + H+ + 14-methyl-3-oxo-hexa-decanoyl-ACP ⇌ NADP + 14-methyl-3-hydroxy-hexa-decanoyl-ACP  (cytosol)
   Genes: RHOLA_RS03980

96. 14-methyl-3-hydroxy-hexa-decanoyl-ACP hydro-lyase (rxn05381_c0), EC 4.2.1.0
   14-methyl-3-hydroxy-hexa-decanoyl-ACP → H2O + 14-methyl-trans-hexa-dec-2-enoyl-ACP  (cytosol)

97. 14-methyl-trans-hexa-dec-2-enoyl-ACP:NADP+ oxidoreductase (A-specific) (rxn05382_c0), EC 1.3.1.0
   NADPH + H+ + 14-methyl-trans-hexa-dec-2-enoyl-ACP → NADP + 14-methyl-hexa-decanoyl-ACP  (cytosol)
   Genes: RHOLA_RS03985

98. isohexadecanoyl-lipoteichoic acid synthesis (n=24), linked, unsubstituted (rxn10297_c0), EC 2.7.8.12
   24 CDPglycerol + Diglucosyl-1,2 diisohexadecanoylglycerol ⇌ 24 CMP + 24 H+ + Isohexadecanoyllipoteichoic acid (n=24), linked, unsubstituted  (cytosol)
   Genes: RHOLA_RS06385

99. isohexadecanoyl-lipoteichoic acid synthesis (n=24), linked, N-acetylglucosamine substituted (rxn10315_c0), EC 2.7.8.-
   24 UDP-N-acetylglucosamine + Isohexadecanoyllipoteichoic acid (n=24), linked, unsubstituted ⇌ 24 UDP + Isohexadecanoyllipoteichoic acid (n=24), linked, N-acetyl-D-glucosamine  (cytosol)
   Genes: RHOLA_RS02075

100. citrate hydroxymutase (rxn00973_c0), EC 4.2.1.3
   Citrate ⇌ Isocitrate  (cytosol)
   Genes: RHOLA_RS03445

101. DNA replication (rxn13783_c0)
   → DNA replication  (cytosol)
   Genes: RHOLA_RS01620 and RHOLA_RS00005 and RHOLA_RS00040 and RHOLA_RS03400 and RHOLA_RS01550 and RHOLA_RS05890 and RHOLA_RS02680 and RHOLA_RS03030 and RHOLA_RS00010 and RHOLA_RS03405 and RHOLA_RS06900 and RHOLA_RS03130 and RHOLA_RS04440 and RHOLA_RS04505 and RHOLA_RS03710 and RHOLA_RS04225 and RHOLA_RS01630 and RHOLA_RS02800 and RHOLA_RS00035 and RHOLA_RS04435

102. rxn12008 (rxn12008_c0), EC 2.5.1.-
   Isopentenyldiphosphate + all-trans-Heptaprenyl diphosphate → PPi + H+ + Farnesylfarnesylgeraniol  (cytosol)
   Genes: RHOLA_RS01060

103. (E)-octaprenyl-diphosphate:isopentenyl-diphosphate octaprenyltranstransferase (rxn05028_c0), EC 2.5.1.-, 2.5.1.84, 2.5.1.85
   Isopentenyldiphosphate + Farnesylfarnesylgeraniol → PPi + H+ + Solanesyl diphosphate  (cytosol)
   Genes: RHOLA_RS01060

104. aminopeptidase (rxn12637_c0), EC 3.4.13.18
   H2O + gly-asp-L ⇌ Glycine + L-Aspartate  (cytosol)
   Genes: (RHOLA_RS06060 and RHOLA_RS03285) or RHOLA_RS03360 or RHOLA_RS02835

105. Gly-Phe aminopeptidase (rxn12846_c0), EC 3.4.11.2
   H2O + Gly-Phe ⇌ Glycine + L-Phenylalanine  (cytosol)
   Genes: (RHOLA_RS06060 and RHOLA_RS03285) or RHOLA_RS03360 or RHOLA_RS02835

106. aminopeptidase (rxn12641_c0), EC 3.4.13.18
   H2O + L-alanylglycine ⇌ Glycine + L-Alanine  (cytosol)
   Genes: (RHOLA_RS06060 and RHOLA_RS03285) or RHOLA_RS03360 or RHOLA_RS02835

107. Gly-Try aminopeptidase (rxn12847_c0), EC 3.4.11.2
   H2O + Gly-Tyr ⇌ Glycine + L-Tyrosine  (cytosol)
   Genes: (RHOLA_RS06060 and RHOLA_RS03285) or RHOLA_RS03360 or RHOLA_RS02835

108. aminopeptidase (rxn12646_c0), EC 3.4.13.18
   H2O + Gly-Gln ⇌ Glycine + L-Glutamine  (cytosol)
   Genes: (RHOLA_RS06060 and RHOLA_RS03285) or RHOLA_RS03360 or RHOLA_RS02835

109. Gly-Cys aminopeptidase (rxn12844_c0), EC 3.4.11.2
   H2O + Gly-Cys ⇌ Glycine + L-Cysteine  (cytosol)
   Genes: (RHOLA_RS06060 and RHOLA_RS03285) or RHOLA_RS03360 or RHOLA_RS02835

110. methionyl aminopeptidase (rxn12634_c0)
   H2O + gly-glu-L ⇌ L-Glutamate + Glycine  (cytosol)
   Genes: (RHOLA_RS06060 and RHOLA_RS03285) or RHOLA_RS03360 or RHOLA_RS02835

111. 10-Formyltetrahydrofolate:L-glutamate ligase (ADP-forming) (rxn01210_c0), EC 6.3.2.12, 6.3.2.17
   ATP + L-Glutamate + 10-Formyltetrahydrofolate → ADP + Phosphate + H+ + 10-Formyl-THF-L-glutamate  (cytosol)
   Genes: RHOLA_RS02900

112. methionyl aminopeptidase (rxn12640_c0)
   H2O + ala-L-glu-L ⇌ L-Glutamate + L-Alanine  (cytosol)
   Genes: (RHOLA_RS06060 and RHOLA_RS03285) or RHOLA_RS03360 or RHOLA_RS02835

113. 4-Hydroxy-L-glutamate:2-oxoglutarate aminotransferase (rxn02339_c0), EC 2.6.1.23
   2-Oxoglutarate + 4-Hydroxy-L-glutamate ⇌ L-Glutamate + 4-Hydroxy-2-oxoglutarate  (cytosol)
   Genes: RHOLA_RS01150 and RHOLA_RS01740

114. methionyl aminopeptidase (rxn12644_c0)
   H2O + ala-L-Thr-L ⇌ L-Alanine + L-Threonine  (cytosol)
   Genes: (RHOLA_RS06060 and RHOLA_RS03285) or RHOLA_RS03360 or RHOLA_RS02835

115. aminopeptidase (rxn12639_c0), EC 3.4.13.18
   H2O + Ala-Gln ⇌ L-Alanine + L-Glutamine  (cytosol)
   Genes: (RHOLA_RS06060 and RHOLA_RS03285) or RHOLA_RS03360 or RHOLA_RS02835

116. aminopeptidase (rxn12633_c0), EC 3.4.13.18
   H2O + ala-L-asp-L ⇌ L-Alanine + L-Aspartate  (cytosol)
   Genes: (RHOLA_RS06060 and RHOLA_RS03285) or RHOLA_RS03360 or RHOLA_RS02835

117. aminopeptidase (rxn12642_c0), EC 3.4.13.18
   H2O + Ala-His ⇌ L-Alanine + L-Histidine  (cytosol)
   Genes: (RHOLA_RS06060 and RHOLA_RS03285) or RHOLA_RS03360 or RHOLA_RS02835

118. methionyl aminopeptidase (rxn12636_c0)
   H2O + H+ + met-L-ala-L ⇌ L-Alanine + L-Methionine  (cytosol)
   Genes: (RHOLA_RS06060 and RHOLA_RS03285) or RHOLA_RS03360 or RHOLA_RS02835

119. aminopeptidase (rxn12635_c0), EC 3.4.13.18
   H2O + Gly-Met ⇌ Glycine + L-Methionine  (cytosol)
   Genes: (RHOLA_RS06060 and RHOLA_RS03285) or RHOLA_RS03360 or RHOLA_RS02835

120. Gly-Leu aminopeptidase (rxn12845_c0), EC 3.4.11.2
   H2O + Gly-Leu ⇌ Glycine + L-Leucine  (cytosol)
   Genes: (RHOLA_RS06060 and RHOLA_RS03285) or RHOLA_RS03360 or RHOLA_RS02835

121. methionyl aminopeptidase (rxn12645_c0)
   H2O + gly-asn-L ⇌ Glycine + L-Asparagine  (cytosol)
   Genes: (RHOLA_RS06060 and RHOLA_RS03285) or RHOLA_RS03360 or RHOLA_RS02835

122. 14-methyl-trans-pentadec-2-enoyl-ACP:NADP+ oxidoreductase (A-specific) (rxn05432_c0), EC 1.3.1.0
   NADPH + H+ + 14-methyl-trans-pentadec-2-enoyl-ACP → NADP + 14-methyl-pentadecanoyl-ACP  (cytosol)
   Genes: RHOLA_RS03985

123. 10-methyl-trans-undec-2-enoyl-ACP:NADP+ oxidoreductase (A-specific) (rxn05424_c0), EC 1.3.1.0
   NADPH + H+ + 10-methyl-trans-undec-2-enoyl-ACP → NADP + 10-methyl-undecanoyl-ACP  (cytosol)
   Genes: RHOLA_RS03985

124. 10-methyl-undecanoyl-ACP:malonyl-[acyl-carrier-protein] C-acyltransferase (decarboxylating) (rxn05425_c0), EC 2.3.1.0
   Malonyl-acyl-carrierprotein- + 10-methyl-undecanoyl-ACP → CO2 + ACP + 12-methyl-3-oxo-tridecanoyl-ACP  (cytosol)
   Genes: RHOLA_RS03220 and RHOLA_RS03230

125. 12-methyl-3-oxo-tridecanoyl-ACP:NADP+ oxidoreductase (rxn05426_c0), EC 1.1.1.0
   NADPH + H+ + 12-methyl-3-oxo-tridecanoyl-ACP ⇌ NADP + 12-methyl-3-hydroxy-tridecanoyl-ACP  (cytosol)
   Genes: RHOLA_RS03980

126. NAD kinase (dTTP) (rxn10060_c0), EC 2.7.1.23
   NAD + TTP ⇌ NADP + H+ + dTDP  (cytosol)
   Genes: RHOLA_RS04470

127. methionyl aminopeptidase (rxn12638_c0)
   H2O + gly-pro-L → Glycine + L-Proline  (cytosol)
   Genes: (RHOLA_RS06060 and RHOLA_RS03285) or RHOLA_RS03360 or RHOLA_RS02835

128. (S)-2-methylbutanoyl-CoA:oxygen 2,3-oxidoreductase (rxn02268_c0), EC 1.3.99.2
   O2 + 2 2-Methylbutyryl-CoA → 2 H2O + 2 Tiglyl-CoA  (cytosol)
   Genes: RHOLA_RS05800

129. FACOAL150(anteiso) (rxn05248_c0), EC 6.2.1.3
   ATP + CoA + fa4 → PPi + AMP + fa4coa  (cytosol)
   Genes: RHOLA_RS04365

130. 8-methyl-trans-non-2-enoyl-ACP:NADP+ oxidoreductase (A-specific) (rxn05420_c0), EC 1.3.1.0
   NADPH + H+ + 8-methyl-trans-non-2-enoyl-ACP → NADP + 8-methyl-nonanoyl-ACP  (cytosol)
   Genes: RHOLA_RS03985

131. 8-methyl-nonanoyl-ACP:malonyl-[acyl-carrier-protein] C-acyltransferase (decarboxylating) (rxn05421_c0), EC 2.3.1.0
   Malonyl-acyl-carrierprotein- + 8-methyl-nonanoyl-ACP → CO2 + ACP + 10-methyl-3-oxo-undecanoyl-ACP  (cytosol)
   Genes: RHOLA_RS03220 and RHOLA_RS03230

132. 10-methyl-3-oxo-undecanoyl-ACP:NADP+ oxidoreductase (rxn05422_c0), EC 1.1.1.0
   NADPH + H+ + 10-methyl-3-oxo-undecanoyl-ACP ⇌ NADP + 10-methyl-3-hydroxy-undecanoyl-ACP  (cytosol)
   Genes: RHOLA_RS03980

133. 6-methyl-trans-hept-2-enoyl-ACP:NADP+ oxidoreductase (A-specific) (rxn05416_c0), EC 1.3.1.0
   NADPH + H+ + 6-methyl-trans-hept-2-enoyl-ACP → NADP + 6-methyl-heptanoyl-ACP  (cytosol)
   Genes: RHOLA_RS03985

134. 6-methyl-heptanoyl-ACP:malonyl-[acyl-carrier-protein] C-acyltransferase (decarboxylating) (rxn05417_c0), EC 2.3.1.0
   Malonyl-acyl-carrierprotein- + 6-methyl-heptanoyl-ACP → CO2 + ACP + 8-methyl-3-oxo-nonanoyl-ACP  (cytosol)
   Genes: RHOLA_RS03220 and RHOLA_RS03230

135. 8-methyl-3-oxo-nonanoyl-ACP:NADP+ oxidoreductase (rxn05418_c0), EC 1.1.1.0
   NADPH + H+ + 8-methyl-3-oxo-nonanoyl-ACP ⇌ NADP + 8-methyl-3-hydroxy-nonanoyl-ACP  (cytosol)
   Genes: RHOLA_RS03980

136. NCAIR synthetase and NCAIR mutase (rxn05229_c0)
   ATP + H2CO3 + AIR → ADP + Phosphate + H+ + 5'-Phosphoribosyl-4-carboxy-5-aminoimidazole  (cytosol)
   Genes: RHOLA_RS05605 and RHOLA_RS05600

137. isoheptadecanoyl-lipoteichoic acid synthesis (n=24), linked, unsubstituted (rxn10292_c0), EC 2.7.8.12
   24 CDPglycerol + Diglucosyl-1,2 diisoheptadecanoylglycerol ⇌ 24 CMP + 24 H+ + Isoheptadecanoyllipoteichoic acid (n=24), linked, unsubstituted  (cytosol)
   Genes: RHOLA_RS06385

138. isoheptadecanoyl-lipoteichoic acid synthesis (n=24), linked, N-acetylglucosamine substituted (rxn10310_c0), EC 2.7.8.-
   24 UDP-N-acetylglucosamine + Isoheptadecanoyllipoteichoic acid (n=24), linked, unsubstituted ⇌ 24 UDP + Isoheptadecanoyllipoteichoic acid (n=24), linked, N-acetyl-D-glucosamine  (cytosol)
   Genes: RHOLA_RS02075

139. Acetyl-CoA:carbon-dioxide ligase (ADP-forming) (rxn06673_c0), EC 6.4.1.2
   Acetyl-CoA + Carboxybiotin-carboxyl-carrier protein → Malonyl-CoA + Holo-[carboxylase]  (cytosol)
   Genes: RHOLA_RS05620

140. stearoyl-lipoteichoic acid synthesis (n=24), linked, unsubstituted (rxn10291_c0), EC 2.7.8.12
   24 CDPglycerol + Diglucosyl-1,2 distearoylglycerol ⇌ 24 CMP + 24 H+ + Stearoyllipoteichoic acid (n=24), linked, unsubstituted  (cytosol)
   Genes: RHOLA_RS06385

141. stearoyl-lipoteichoic acid synthesis (n=24), linked, N-acetylglucosamine substituted (rxn10309_c0), EC 2.7.8.-
   24 UDP-N-acetylglucosamine + Stearoyllipoteichoic acid (n=24), linked, unsubstituted ⇌ 24 UDP + Stearoyllipoteichoic acid (n=24), linked, N-acetyl-D-glucosamine  (cytosol)
   Genes: RHOLA_RS02075

142. guanylate kinase (GMP:dATP) (rxn09562_c0)
   H+ + dATP + GMP ⇌ GDP + dADP  (cytosol)
   Genes: RHOLA_RS03695

143. RNA transcription (rxn13784_c0)
   → RNA transcription  (cytosol)
   Genes: RHOLA_RS06215 and RHOLA_RS03380 and RHOLA_RS02215 and RHOLA_RS04515 and RHOLA_RS06035 and RHOLA_RS06910 and RHOLA_RS02535 and RHOLA_RS06210

144. Ferrocytochrome-c:oxygen oxidoreductase (rxn00058_c0), EC 1.7.2.1, 1.9.3.1
   O2 + 4 H+ + 4 Cytochrome c2+ ⇌ 2 H2O + 4 Cytochrome c3+  (cytosol)
   Genes: RHOLA_RS04185 or RHOLA_RS04180 or RHOLA_RS04145

145. aldehyde dehydrogenase (aminoacetaldehyde, NAD) (rxn05735_c0)
   H2O + NAD + Aminoacetaldehyde → NADH + Glycine + 2 H+  (cytosol)
   Genes: RHOLA_RS00415 and RHOLA_RS01875

146. aminopeptidase (rxn12643_c0), EC 3.4.13.18
   H2O + Ala-Leu → L-Alanine + L-Leucine  (cytosol)
   Genes: (RHOLA_RS06060 and RHOLA_RS03285) or RHOLA_RS03360 or RHOLA_RS02835

147. isotetradecanoyl-lipoteichoic acid synthesis (n=24), linked, unsubstituted (rxn10294_c0), EC 2.7.8.12
   24 CDPglycerol + Diglucosyl-1,2 diisotetradecanoylglycerol ⇌ 24 CMP + 24 H+ + Isotetradecanoyllipoteichoic acid (n=24), linked, unsubstituted  (cytosol)
   Genes: RHOLA_RS06385

148. isotetradecanoyl-lipoteichoic acid synthesis (n=24), linked, N-acetylglucosamine substituted (rxn10312_c0), EC 2.7.8.-
   24 UDP-N-acetylglucosamine + Isotetradecanoyllipoteichoic acid (n=24), linked, unsubstituted ⇌ 24 UDP + Isotetradecanoyllipoteichoic acid (n=24), linked, N-acetyl-D-glucosamine  (cytosol)
   Genes: RHOLA_RS02075

149. FACOAL170(anteiso) (rxn05251_c0), EC 6.2.1.3
   ATP + CoA + fa12 → PPi + AMP + fa12coa  (cytosol)
   Genes: RHOLA_RS04365

150. Protein biosynthesis (rxn13782_c0)
   → Protein biosynthesis  (cytosol)
   Genes: RHOLA_RS06125 and RHOLA_RS06890 and RHOLA_RS06015 and RHOLA_RS02695 and RHOLA_RS02450 and RHOLA_RS04520 and RHOLA_RS01235 and RHOLA_RS06160 and RHOLA_RS03040 and RHOLA_RS06080 and RHOLA_RS05340 and RHOLA_RS06030 and RHOLA_RS02930 and RHOLA_RS06895 and RHOLA_RS06090 and RHOLA_RS02925 and RHOLA_RS06075 and RHOLA_RS02890 and RHOLA_RS03595 and RHOLA_RS06990 and RHOLA_RS06820 and RHOLA_RS06135 and RHOLA_RS06085 and RHOLA_RS06045 and RHOLA_RS02470 and RHOLA_RS02030 and RHOLA_RS06810 and RHOLA_RS02290 and RHOLA_RS06105 and RHOLA_RS06815 and RHOLA_RS06905 and RHOLA_RS06155 and RHOLA_RS06205 and RHOLA_RS00790 and RHOLA_RS06430 and RHOLA_RS03520 and RHOLA_RS00350 and RHOLA_RS03015 and RHOLA_RS02500 and RHOLA_RS06145 and RHOLA_RS06140 and RHOLA_RS05085 and RHOLA_RS02895 and RHOLA_RS06150 and RHOLA_RS06130 and RHOLA_RS06115 and RHOLA_RS06100 and RHOLA_RS06165 and RHOLA_RS06200 and RHOLA_RS02455 and RHOLA_RS05755 and RHOLA_RS02700 and RHOLA_RS02540 and RHOLA_RS06050 and RHOLA_RS05015 and RHOLA_RS06095 and RHOLA_RS03610 and RHOLA_RS06020 and RHOLA_RS06120 and RHOLA_RS06170 and RHOLA_RS01240 and RHOLA_RS00980 and RHOLA_RS03715 and RHOLA_RS00840 and RHOLA_RS06040 and RHOLA_RS02690 and RHOLA_RS02465 and RHOLA_RS04010 and RHOLA_RS02585 and RHOLA_RS01175 and RHOLA_RS01855 and RHOLA_RS06110

151. Octodecanoyl-ACP:NADP+ oxidoreductase (A-specific) (rxn05463_c0), EC 1.3.1.0
   NADPH + H+ + trans-Octodec-2-enoyl-ACP → NADP + Octodecanoyl-ACP  (cytosol)
   Genes: RHOLA_RS03985

152. 4-methyl-trans-pent-2-enoyl-ACP:NADP+ oxidoreductase (A-specific) (rxn05412_c0), EC 1.3.1.0
   NADPH + H+ + 4-methyl-trans-pent-2-enoyl-ACP → NADP + 4-methyl-pentanoyl-ACP  (cytosol)
   Genes: RHOLA_RS03985

153. 4-methyl-pentanoyl-ACP:malonyl-[acyl-carrier-protein] C-acyltransferase (decarboxylating) (rxn05413_c0), EC 2.3.1.0
   Malonyl-acyl-carrierprotein- + 4-methyl-pentanoyl-ACP → CO2 + ACP + 6-methyl-3-oxo-heptanoyl-ACP  (cytosol)
   Genes: RHOLA_RS03220 and RHOLA_RS03230

154. 6-methyl-3-oxo-heptanoyl-ACP:NADP+ oxidoreductase (rxn05414_c0), EC 1.1.1.0
   NADPH + H+ + 6-methyl-3-oxo-heptanoyl-ACP ⇌ NADP + 6-methyl-3-hydroxy-heptanoyl-ACP  (cytosol)
   Genes: RHOLA_RS03980

155. 12-methyl-trans-tridec-2-enoyl-ACP:NADP+ oxidoreductase (A-specific) (rxn05428_c0), EC 1.3.1.0
   NADPH + H+ + 12-methyl-trans-tridec-2-enoyl-ACP → NADP + 12-methyl-tridecanoyl-ACP  (cytosol)
   Genes: RHOLA_RS03985

156. 12-methyl-tridecanoyl-ACP:malonyl-[acyl-carrier-protein] C-acyltransferase (decarboxylating) (rxn05429_c0), EC 2.3.1.0
   Malonyl-acyl-carrierprotein- + 12-methyl-tridecanoyl-ACP → CO2 + ACP + 14-methyl-3-oxo-pentadecanoyl-ACP  (cytosol)
   Genes: RHOLA_RS03220 and RHOLA_RS03230

157. 14-methyl-3-oxo-pentadecanoyl-ACP:NADP+ oxidoreductase (rxn05430_c0), EC 1.1.1.0
   NADPH + H+ + 14-methyl-3-oxo-pentadecanoyl-ACP ⇌ NADP + 14-methyl-3-hydroxy-pentadecanoyl-ACP  (cytosol)
   Genes: RHOLA_RS03980

158. 2-Acetolactate methylmutase (rxn02187_c0), EC 5.4.99.3
   ALCTT ⇌ 2-Oxo-3-hydroxyisovalerate  (cytosol)
   Genes: RHOLA_RS05375

159. 3-Oxooctodecanoyl-ACP:malonyl-[acyl-carrier-protein] C-acyltransferase (decarboxylating) (rxn05460_c0), EC 2.3.1.0
   hexadecanoyl-acp + Malonyl-acyl-carrierprotein- → CO2 + ACP + 3-Oxooctodecanoyl-ACP  (cytosol)
   Genes: RHOLA_RS03220 and RHOLA_RS03230

160. 3-Hydroxyoctodecanoyl-ACP:NADP+ oxidoreductase (rxn05461_c0), EC 1.1.1.0
   NADPH + H+ + 3-Oxooctodecanoyl-ACP ⇌ NADP + 3-Hydroxyoctodecanoyl-ACP  (cytosol)
   Genes: RHOLA_RS03980

161. rxn04132 (rxn04132_c0)
   H2O + 5-Hydroxyisourate → CO2 + H+ + (R)-Allantoin  (cytosol)

162. anteisopentadecanoyl-lipoteichoic acid synthesis (n=24), linked, unsubstituted (rxn10296_c0), EC 2.7.8.12
   24 CDPglycerol + Diglucosyl-1,2 dianteisopentadecanoylglycerol ⇌ 24 CMP + 24 H+ + Anteisopentadecanoyllipoteichoic acid (n=24), linked, unsubstituted  (cytosol)
   Genes: RHOLA_RS06385

163. anteisopentadecanoyl-lipoteichoic acid synthesis (n=24), linked, N-acetylglucosamine substituted (rxn10314_c0), EC 2.7.8.-
   24 UDP-N-acetylglucosamine + Anteisopentadecanoyllipoteichoic acid (n=24), linked, unsubstituted ⇌ 24 UDP + Anteisopentadecanoyllipoteichoic acid (n=24), linked, N-acetyl-D-glucosamine  (cytosol)
   Genes: RHOLA_RS02075

164. D-glucose aldose-ketose-isomerase (rxn00223_c0), EC 5.3.1.5
   D-Glucose ⇌ D-Fructose  (cytosol)
   Genes: RHOLA_RS01285

165. ATP:D-fructose 6-phosphotransferase (rxn00547_c0), EC 2.7.1.1, 2.7.1.4
   ATP + D-Fructose ⇌ ADP + H+ + D-fructose-6-phosphate  (cytosol)
   Genes: RHOLA_RS01200

166. D-mannose-6-phosphate aldose-ketose-isomerase (rxn00559_c0), EC 5.3.1.8
   D-mannose-6-phosphate ⇌ D-fructose-6-phosphate  (cytosol)
   Genes: RHOLA_RS05575

167. D-glucose-6-phosphate aldose-ketose-isomerase (rxn00558_c0), EC 5.3.1.9
   D-glucose-6-phosphate ⇌ D-fructose-6-phosphate  (cytosol)
   Genes: RHOLA_RS03900

168. anteisoheptadecanoyl-lipoteichoic acid synthesis (n=24), linked, unsubstituted (rxn10293_c0), EC 2.7.8.12
   24 CDPglycerol + Diglucosyl-1,2 dianteisoheptadecanoylglycerol ⇌ 24 CMP + 24 H+ + Anteisoheptadecanoyllipoteichoic acid (n=24), linked, unsubstituted  (cytosol)
   Genes: RHOLA_RS06385

169. anteisoheptadecanoyl-lipoteichoic acid synthesis (n=24), linked, N-acetylglucosamine substituted (rxn10311_c0), EC 2.7.8.-
   24 UDP-N-acetylglucosamine + Anteisoheptadecanoyllipoteichoic acid (n=24), linked, unsubstituted ⇌ 24 UDP + Anteisoheptadecanoyllipoteichoic acid (n=24), linked, N-acetyl-D-glucosamine  (cytosol)
   Genes: RHOLA_RS02075

170. ATP:5-dehydro-2-deoxy-D-gluconate 6-phosphotransferase (rxn03932_c0)
   ATP + DKH ⇌ ADP + H+ + DKHP  (cytosol)
   Genes: RHOLA_RS04820 and RHOLA_RS04805

171. FACOAL140(ISO) (rxn05247_c0), EC 6.2.1.3
   ATP + CoA + fa1 → PPi + AMP + fa1coa  (cytosol)
   Genes: RHOLA_RS04365

172. FACOAL170(ISO) (rxn05252_c0), EC 6.2.1.3
   ATP + CoA + fa11 → PPi + AMP + fa11coa  (cytosol)
   Genes: RHOLA_RS04365

173. isopentadecanoyl-lipoteichoic acid synthesis (n=24), linked, unsubstituted (rxn10295_c0), EC 2.7.8.12
   24 CDPglycerol + Diglucosyl-1,2 diisopentadecanoylglycerol ⇌ 24 CMP + 24 H+ + Isopentadecanoyllipoteichoic acid (n=24), linked, unsubstituted  (cytosol)
   Genes: RHOLA_RS06385

174. isopentadecanoyl-lipoteichoic acid synthesis (n=24), linked, N-acetylglucosamine substituted (rxn10313_c0), EC 2.7.8.-
   24 UDP-N-acetylglucosamine + Isopentadecanoyllipoteichoic acid (n=24), linked, unsubstituted ⇌ 24 UDP + Isopentadecanoyllipoteichoic acid (n=24), linked, N-acetyl-D-glucosamine  (cytosol)
   Genes: RHOLA_RS02075

175. FACOAL150(ISO) (rxn05249_c0), EC 6.2.1.3
   ATP + CoA + fa3 → PPi + AMP + fa3coa  (cytosol)
   Genes: RHOLA_RS04365

176. Dihydrolipoamide:NAD+ oxidoreductase (rxn01241_c0), EC 1.8.1.4
   NAD + Dihydrolipoamide ⇌ NADH + H+ + Lipoamide  (cytosol)
   Genes: RHOLA_RS03355 or RHOLA_RS05660

177. myristoyl-lipoteichoic acid synthesis (n=24), linked, unsubstituted (rxn10290_c0), EC 2.7.8.12
   24 CDPglycerol + Diglucosyl-1,2 dimyristoylglycerol ⇌ 24 CMP + 24 H+ + Myristoyllipoteichoic acid (n=24), linked, unsubstituted  (cytosol)
   Genes: RHOLA_RS06385

178. myristoyl-lipoteichoic acid synthesis (n=24), linked, N-acetylglucosamine substituted (rxn10308_c0), EC 2.7.8.-
   24 UDP-N-acetylglucosamine + Myristoyllipoteichoic acid (n=24), linked, unsubstituted ⇌ 24 UDP + Myristoyllipoteichoic acid (n=24), linked, N-acetyl-D-glucosamine  (cytosol)
   Genes: RHOLA_RS02075

179. CDP-glycerol:poly(glycerophosphate) glycerophosphotransferase (rxn10192_c0), EC 2.7.8.12
   45 CDPglycerol + N-Acetyl-beta-D-mannosaminyl-1,4-N-acetyl-D- glucosaminyldiphosphoundecaprenol ⇌ 45 CMP + 45 H+ + Prenol-45n teichoic acid  (cytosol)
   Genes: RHOLA_RS06385

180. rxn04133 (rxn04133_c0)
   H2O + 5-Hydroxyisourate → CO2 + H+ + Allantoin  (cytosol)

181. palmitoyl-lipoteichoic acid synthesis (n=24), linked, unsubstituted (rxn10289_c0), EC 2.7.8.12
   24 CDPglycerol + Diglucosyl-1,2 dipalmitoylglycerol ⇌ 24 CMP + 24 H+ + Palmitoyllipoteichoic acid (n=24), linked, unsubstituted  (cytosol)
   Genes: RHOLA_RS06385

182. palmitoyl-lipoteichoic acid synthesis (n=24), linked, N-acetylglucosamine substituted (rxn10307_c0), EC 2.7.8.-
   24 UDP-N-acetylglucosamine + Palmitoyllipoteichoic acid (n=24), linked, unsubstituted ⇌ 24 UDP + Palmitoyllipoteichoic acid (n=24), linked, N-acetyl-D-glucosamine  (cytosol)
   Genes: RHOLA_RS02075

183. 2-Methylpropanoyl-CoA:oxygen 2,3-oxidoreductase (rxn01923_c0), EC 1.3.99.2
   O2 + 2 Isobutyryl-CoA → 2 H2O + 2 Methacrylyl-CoA  (cytosol)
   Genes: RHOLA_RS05800

184. palmitoyl-1-acylglycerol-3-phosphate O-acyltransferase (rxn10211_c0), EC 2.3.1.51
   Palmitoyl-CoA + 1-hexadecanoyl-sn-glycerol 3-phosphate → CoA + 1,2-dihexadecanoyl-sn-glycerol 3-phosphate  (cytosol)
   Genes: RHOLA_RS05285 and RHOLA_RS04355

185. Ethanolamine:oxygen oxidoreductase (deaminating) (rxn01072_c0), EC 1.4.3.8
   NH3 + H2O2 + Glycolaldehyde → H2O + O2 + Aminoethanol  (cytosol)

186. 2-octaprenyl-6-methoxyphenol hydroxylase (rxn12224_c0)
   O2 + 2-Octaprenyl-6-methoxyphenol → H2O + 2-Octaprenyl-6-methoxy-1,4-benzoquinone  (cytosol)

187. Adenosine 3',5'-bisphosphate 3'-phosphohydrolase (rxn00137_c0), EC 3.1.3.7
   H2O + Adenosine 3-5-bisphosphate → Phosphate + AMP  (cytosol)

188. stearoyl-cardiolipin synthase (rxn10336_c0)
   2 Phosphatidylglycerol dioctadecanoyl → Glycerol + Stearoylcardiolipin (B. subtilis)  (cytosol)

189. peptide-methionine:thioredoxin-disulfide S-oxidoreductase (rxn07438_c0), EC 1.8.4.12
   H2O + trdox + Peptide-L-methionine ⇌ trdrd + Peptide-L-methionine (R)-S-oxide  (cytosol)
   Genes: RHOLA_RS05220

190. hydrogen peroxide reductase (thioredoxin) (rxn09296_c0), EC 1.11.1.-
   H2O2 + trdrd → 2 H2O + trdox  (cytosol)
   Genes: RHOLA_RS06935 and RHOLA_RS02790

191. 2-Acetolactate pyruvate-lyase (carboxylating) (rxn02185_c0), EC 2.2.1.6
   TPP + ALCTT ⇌ Pyruvate + 2-Hydroxyethyl-ThPP  (cytosol)
   Genes: RHOLA_RS05385 and RHOLA_RS05380

192. (S)-2-Aceto-2-hydroxybutanoate pyruvate-lyase (carboxylating) (rxn03194_c0), EC 2.2.1.6
   2-Oxobutyrate + 2-Hydroxyethyl-ThPP ⇌ TPP + 2-Aceto-2-hydroxybutanoate  (cytosol)
   Genes: RHOLA_RS05385 and RHOLA_RS05380